Cardiolipin Biosynthesis CL(15:0/i-17:0/18:0/i-20:0) (SMP0301189)

Organism: Mus musculus
Category: Metabolite Pathway / Metabolic

Summary:
Cardiolipin (CL) is an important component of the inner mitochondrial membrane where it constitutes about 20% of the total lipid composition. It is essential for the optimal function of numerous enzymes that are involved in mitochondrial energy metabolism (Wikipedia). Cardiolipin biosynthesis occurs mainly in the mitochondria, but there also exists an alternative synthesis route for CDP-diacylglycerol that takes place in the endoplasmic reticulum. This second route may supplement this pathway. All membrane-localized enzymes are coloured dark green in the image. First, dihydroxyacetone phosphate (or glycerone phosphate) from glycolysis is used by the cytosolic enzyme glycerol-3-phosphate dehydrogenase [NAD(+)] to synthesize sn-glycerol 3-phosphate. Second, the mitochondrial outer membrane enzyme glycerol-3-phosphate acyltransferase esterifies an acyl-group to the sn-1 position of sn-glycerol 3-phosphate to form 1-acyl-sn-glycerol 3-phosphate (lysophosphatidic acid or LPA). Third, the enzyme 1-acyl-sn-glycerol-3-phosphate acyltransferase converts LPA into phosphatidic acid (PA or 1,2-diacyl-sn-glycerol 3-phosphate) by esterifying an acyl-group to the sn-2 position of the glycerol backbone. PA is then transferred to the inner mitochondrial membrane to continue cardiolipin synthesis. Fourth, magnesium-dependent phosphatidate cytidylyltransferase catalyzes the conversion of PA into CDP-diacylglycerol. Fifth, CDP-diacylglycerol--glycerol-3-phosphate 3-phosphatidyltransferase synthesizes phosphatidylglycerophosphate (PGP). Sixth, phosphatidylglycerophosphatase and protein-tyrosine phosphatase dephosphorylates PGP to form phosphatidylglycerol (PG). Last, cardiolipin synthase catalyzes the synthesis of cardiolipin by transferring a phosphatidyl group from a second CDP-diacylglycerol to PG. It requires a divalent metal cation cofactor.

References:
PMID 3027100, PMID 3755721, PMID 3015943, PMID 1721057, PMID 16682971, PMID 16141072